Cardiolipin Biosynthesis CL(14:0/14:0/20:2(11Z,14Z)/18:2(9Z,12Z)) (SMP0199017)

Organism: Homo sapiens
Category: Metabolic

Description
Cardiolipin (CL) is an important component of the inner mitochondrial membrane where it constitutes about 20% of the total lipid composition. It is essential for the optimal function of numerous enzymes that are involved in mitochondrial energy metabolism (Wikipedia). Cardiolipin biosynthesis occurs mainly in the mitochondria, but there also exists an alternative synthesis route for CDP-diacylglycerol that takes place in the endoplasmic reticulum. This second route may supplement this pathway. All membrane-localized enzymes are coloured dark green in the image. First, dihydroxyacetone phosphate (or glycerone phosphate) from glycolysis is used by the cytosolic enzyme glycerol-3-phosphate dehydrogenase [NAD(+)] to synthesize sn-glycerol 3-phosphate. Second, the mitochondrial outer membrane enzyme glycerol-3-phosphate acyltransferase esterifies an acyl-group to the sn-1 position of sn-glycerol 3-phosphate to form 1-acyl-sn-glycerol 3-phosphate (lysophosphatidic acid or LPA). Third, the enzyme 1-acyl-sn-glycerol-3-phosphate acyltransferase converts LPA into phosphatidic acid (PA or 1,2-diacyl-sn-glycerol 3-phosphate) by esterifying an acyl-group to the sn-2 position of the glycerol backbone. PA is then transferred to the inner mitochondrial membrane to continue cardiolipin synthesis. Fourth, magnesium-dependent phosphatidate cytidylyltransferase catalyzes the conversion of PA into CDP-diacylglycerol. Fifth, CDP-diacylglycerol--glycerol-3-phosphate 3-phosphatidyltransferase synthesizes phosphatidylglycerophosphate (PGP). Sixth, phosphatidylglycerophosphatase and protein-tyrosine phosphatase dephosphorylates PGP to form phosphatidylglycerol (PG). Last, cardiolipin synthase catalyzes the synthesis of cardiolipin by transferring a phosphatidyl group from a second CDP-diacylglycerol to PG. It requires a divalent metal cation cofactor.

Proteins
Glycerol-3-phosphate dehydrogenase [NAD(+)], cytoplasmic (GPD1, P21695); 1-Acyl-sn-glycerol-3-phosphate acyltransferase epsilon (AGPAT5, Q9NUQ2); Phosphatidate cytidylyltransferase 2 (CDS2, O95674); CDP-diacylglycerol--glycerol-3-phosphate 3-phosphatidyltransferase, mitochondrial (PGS1, Q32NB8); Phosphatidylglycerophosphatase and protein-tyrosine phosphatase 1 (PTPMT1, Q8WUK0); Cardiolipin synthase (CRLS1, Q9UJA2); Glycerol-3-phosphate acyltransferase

Genes in the diagram
GPAM

Metabolites
CDP-DG(14:0/14:0); CDP-DG(20:2(11Z,14Z)/18:2(9Z,12Z)); Coenzyme A; Cytidine monophosphate; Cytidine triphosphate; Dihydroxyacetone phosphate; Glycerol 3-phosphate; Hydrogen Ion; LysoPA(14:0/0:0); NAD; NADH; PA(14:0/14:0); PG(16:0/16:0); PGP(14:0/14:0); Phosphate; Pyrophosphate; Tetradecanoyl-CoA ; Water

Reactions among these elements
1. Dihydroxyacetone phosphate + NADH => Glycerol 3-phosphate + NAD; enzyme: Glycerol-3-phosphate dehydrogenase [NAD(+)], cytoplasmic (GPD1)
2. CDP-DG(14:0/14:0) + Glycerol 3-phosphate => PGP(14:0/14:0) + Cytidine monophosphate; enzyme: CDP-diacylglycerol--glycerol-3-phosphate 3-phosphatidyltransferase, mitochondrial
3. Tetradecanoyl-CoA  + Glycerol 3-phosphate => Coenzyme A + LysoPA(14:0/0:0); enzyme: Glycerol-3-phosphate acyltransferase (GPAM), glycerol-3-phosphate acyltransferase
4. LysoPA(14:0/0:0) + Tetradecanoyl-CoA  => Coenzyme A + PA(14:0/14:0); enzyme: 1-Acyl-sn-glycerol-3-phosphate acyltransferase epsilon

References
PMID 16678169, PMID 21173190, PMID 22409430, PMID 16460752, PMID 24549054, PMID 7772607, PMID 14702039, PMID 17974005